De Novo Triacylglycerol Biosynthesis TG(20:0/20:2(11Z,14Z)/16:1(9Z)) (SMP0033799, PW034701)

Organism: Homo sapiens
Category: Metabolic

Description
A triglyceride (TG, triacylglycerol, TAG, or triacylglyceride) is an ester derived from glycerol and three fatty acids. Triglycerides are the main constituents of body fat in humans and other animals, as well as vegetable fat. They are also present in the blood to enable the bidirectional transference of adipose fat and blood glucose from the liver, and are a major component of human skin oils. (Wikipedia) De novo biosynthesis of triglycerides is also known as the phosphatidic acid pathway, and it is mainly associated with the liver and adipose tissue. All membrane-localized enzymes are coloured dark green in the image. First, dihydroxyacetone phosphate (or glycerone phosphate) from glycolysis is used by the cytosolic enzyme glycerol-3-phosphate dehydrogenase [NAD(+)] to synthesize sn-glycerol 3-phosphate. Second, the mitochondrial outer membrane enzyme glycerol-3-phosphate acyltransferase esterifies an acyl-group to the sn-1 position of sn-glycerol 3-phosphate to form 1-acyl-sn-glycerol 3-phosphate (lysophosphatidic acid or LPA). The next three steps are localized to the endoplasmic reticulum membrane. The enzyme 1-acyl-sn-glycerol-3-phosphate acyltransferase converts LPA into phosphatidic acid (1,2-diacyl-sn-glycerol 3-phosphate) by esterifying an acyl-group to the sn-2 position of the glycerol backbone. Next, magnesium-dependent phosphatidate phosphatase catalyzes the conversion of phosphatidic acid into diacylglycerol. Last, the enzyme diacylglycerol O-acyltransferase synthesizes triacylglycerol from diacylglycerol and a fatty acyl-CoA.

Steps
1. NADH + Dihydroxyacetone phosphate + Hydrogen Ion => NAD + Glycerol 3-phosphate; catalysed by Glycerol-3-phosphate dehydrogenase [NAD(+)], cytoplasmic (GPD1)
2. Eicosanoyl-CoA + Glycerol 3-phosphate => Coenzyme A + LPA(20:0/0:0); catalysed by Glycerol-3-phosphate acyltransferase 1, mitochondrial (GPAM)
3. LPA(20:0/0:0) + Eicosadienoyl-CoA => Coenzyme A + PA(20:0/20:2(11Z,14Z)); catalysed by 1-acyl-sn-glycerol-3-phosphate acyltransferase alpha (AGPAT1)
4. Water + PA(20:0/20:2(11Z,14Z)) => DG(20:0/20:2(11Z,14Z)/0:0) + Phosphate; catalysed by Phosphatidate phosphatase LPIN1 (LPIN1)
5. DG(20:0/20:2(11Z,14Z)/0:0) + Palmitoleyl-CoA => Coenzyme A + TG(20:0/20:2(11Z,14Z)/16:1(9Z)); catalysed by Diacylglycerol O-acyltransferase 1 (DGAT1)

Linked pathways
Glycolysis via Dihydroxyacetone phosphate

Proteins
Glycerol-3-phosphate acyltransferase 1, mitochondrial (GPAM, Q9HCL2); Glycerol-3-phosphate dehydrogenase [NAD(+)], cytoplasmic (GPD1, P21695); 1-acyl-sn-glycerol-3-phosphate acyltransferase alpha (AGPAT1, Q99943); Diacylglycerol O-acyltransferase 1 (DGAT1, O75907); Phosphatidate phosphatase LPIN1 (LPIN1, Q14693)

Metabolites
Coenzyme A; DG(20:0/20:2(11Z,14Z)/0:0); Dihydroxyacetone phosphate; Eicosadienoyl-CoA; Eicosanoyl-CoA; Glycerol 3-phosphate; Hydrogen Ion; LPA(20:0/0:0); NAD; NADH; PA(20:0/20:2(11Z,14Z)); Palmitoleyl-CoA; Phosphate; TG(20:0/20:2(11Z,14Z)/16:1(9Z)); Water

References
PMID 18238778, PMID 21873652, PMID 16214399, PMID 8944226, PMID 24549054, PMID 7772607, PMID 14702039, PMID 17974005